518.0 (lanl/friendlyNets): Reactions with no subsystem (part 2 of 3)
Organism: Bordetella bronchiseptica
347 reactions and 257 genes.

115. Phospholipase A1 (phosphatidate, n-C18:0) (periplasm) (rxn09128_c0), EC 3.1.1.32
   1,2-dioctadecanoyl-sn-glycerol 3-phosphate + H2O <-> H+ + ocdca + 2-octadecanoyl-sn-glycerol 3-phosphate  (cytosol)
   Genes: QIY02294.1

116. Lysophospholipase L2 (2-acylglycerophosphoglycerol, n-C18:0) (rxn08850_c0), EC 3.1.1.5
   2-Acyl-sn-glycero-3-phosphoglycerol octadecanoyl + H2O <-> H+ + ocdca + Glycerophosphoglycerol  (cytosol)
   Genes: QIY03105.1 or QIY00179.1

117. Lysophospholipase L1 (2-acylglycerophosphoglycerol, n-C14:1) (periplasm) (rxn08812_c0), EC 3.1.1.5
   1-Acyl-sn-glycero-3-phosphoglycerol tetradec-7-enoyl + H2O <-> H+ + Glycerophosphoglycerol + tetradecenoate  (cytosol)
   Genes: QIY03105.1 or QIY00179.1

118. Lysophospholipase L2 (2-acylglycerophosphoglycerol, n-C14:0) (rxn08846_c0), EC 3.1.1.5
   2-Acyl-sn-glycero-3-phosphoglycerol tetradecanoyl + H2O <-> H+ + Glycerophosphoglycerol + Myristic acid  (cytosol)
   Genes: QIY03105.1 or QIY00179.1

119. Lysophospholipase L2 (2-acylglycerophosphoglycerol, n-C18:1) (rxn08851_c0), EC 3.1.1.5
   2-Acyl-sn-glycero-3-phosphoglycerol octadec-11-enoyl + H2O <-> H+ + Glycerophosphoglycerol + octadecenoate  (cytosol)
   Genes: QIY03105.1 or QIY00179.1

120. Lysophospholipase L1 (2-acylglycerophosphoglycerol, n-C14:0) (periplasm) (rxn08811_c0), EC 3.1.1.5
   1-Acyl-sn-glycero-3-phosphoglycerol tetradecanoyl + H2O <-> H+ + Glycerophosphoglycerol + Myristic acid  (cytosol)
   Genes: QIY03105.1 or QIY00179.1

121. Lysophospholipase L1 (2-acylglycerophosphoglycerol, n-C18:1) (periplasm) (rxn08816_c0), EC 3.1.1.5
   1-Acyl-sn-glycero-3-phosphoglycerol octadec-11-enoyl + H2O <-> H+ + Glycerophosphoglycerol + octadecenoate  (cytosol)
   Genes: QIY03105.1 or QIY00179.1

122. Lysophospholipase L2 (2-acylglycerophosphoglycerol, n-C16:1) (rxn08849_c0), EC 3.1.1.5
   2-Acyl-sn-glycero-3-phosphoglycerol hexadec-9-enoyl + H2O <-> H+ + Glycerophosphoglycerol + hexadecenoate  (cytosol)
   Genes: QIY03105.1 or QIY00179.1

123. fatty-acid--CoA ligase (hexadecenoate), peroxisomal (rxn09450_c0)
   ATP + CoA + hexadecenoate -> Hexadecenoyl-CoA + PPi + AMP  (cytosol)
   Genes: QIY01402.1 or QIY00164.1 or QIY01202.1 or QIX99530.1 or QIY00595.1 or QIY02461.1 or QIY01864.1 or QIX99079.1 or QIY01471.1 or QIY02555.1 or QIY01957.1 or QIY01752.1 or QIY01093.1 or QIY00567.1 or QIY01425.1 or QIY01384.1 or QIY03126.1 or QIX99969.1 or QIY00095.1

124. Lysophospholipase L2 (2-acylglycerophosphoethanolamine, n-C16:1) (rxn08842_c0), EC 3.1.1.5
   2-Acyl-sn-glycero-3-phosphoethanolamine hexadec-9-enoyl + H2O <-> H+ + Glycerophosphoethanolamine + hexadecenoate  (cytosol)
   Genes: QIY03105.1 or QIY00179.1

125. Lysophospholipase L1 (2-acylglycerophosphoethanolamine, n-C14:1) (periplasm) (rxn08805_c0), EC 3.1.1.5
   1-Acyl-sn-glycero-3-phosphoethanolamine tetradec-7-enoyl + H2O <-> H+ + Glycerophosphoethanolamine + tetradecenoate  (cytosol)
   Genes: QIY03105.1 or QIY00179.1

126. fatty-acid--CoA ligase (octadecenoate) (rxn09448_c0)
   ATP + CoA + octadecenoate -> Octadecenoyl-CoA + PPi + AMP  (cytosol)
   Genes: QIY01402.1 or QIY00164.1 or QIY01202.1 or QIX99530.1 or QIY00595.1 or QIY02461.1 or QIY01864.1 or QIX99079.1 or QIY01471.1 or QIY02555.1 or QIY01957.1 or QIY01752.1 or QIY01093.1 or QIY00567.1 or QIY01425.1 or QIY01384.1 or QIY03126.1 or QIX99969.1 or QIY00095.1

127. DNA replication (rxn13783_c0)
   -> DNA replication  (cytosol)
   Genes: (QIY03114.1 and QIY00952.1 and QIX99441.1 and QIY02661.1 and QIY00853.1 and QIY00501.1 and QIY02538.1 and QIX99512.1 and QIY00341.1 and QIY00854.1 and QIX99724.1 and QIX98752.1 and QIY02175.1) or QIX99657.1 or QIY02747.1 or QIY00190.1

128. aminopeptidase (rxn12637_c0), EC 3.4.13.18
   gly-asp-L + H2O <-> L-Aspartate + Glycine  (cytosol)
   Genes: QIX99656.1 or QIX99636.1 or QIX99636.1 or QIX99362.1 or QIX98786.1

129. Gly-Phe aminopeptidase (rxn12846_c0), EC 3.4.11.2
   Gly-Phe + H2O <-> L-Phenylalanine + Glycine  (cytosol)
   Genes: QIX99656.1 or QIX99636.1 or QIX99636.1 or QIX99362.1 or QIX98786.1

130. aminopeptidase (rxn12641_c0), EC 3.4.13.18
   L-alanylglycine + H2O <-> Glycine + L-Alanine  (cytosol)
   Genes: QIX99656.1 or QIX99636.1 or QIX99636.1 or QIX99362.1 or QIX98786.1

131. Gly-Try aminopeptidase (rxn12847_c0), EC 3.4.11.2
   Gly-Tyr + H2O <-> L-Tyrosine + Glycine  (cytosol)
   Genes: QIX99656.1 or QIX99636.1 or QIX99636.1 or QIX99362.1 or QIX98786.1

132. aminopeptidase (rxn12646_c0), EC 3.4.13.18
   Gly-Gln + H2O <-> Glycine + L-Glutamine  (cytosol)
   Genes: QIX99656.1 or QIX99636.1 or QIX99636.1 or QIX99362.1 or QIX98786.1

133. Gly-Cys aminopeptidase (rxn12844_c0), EC 3.4.11.2
   Gly-Cys + H2O <-> Glycine + L-Cysteine  (cytosol)
   Genes: QIX99656.1 or QIX99636.1 or QIX99636.1 or QIX99362.1 or QIX98786.1

134. methionyl aminopeptidase (rxn12634_c0)
   gly-glu-L + H2O <-> L-Glutamate + Glycine  (cytosol)
   Genes: QIX99656.1 or QIX99636.1 or QIX99636.1 or QIX99362.1 or QIX98786.1

135. 10-Formyltetrahydrofolate:L-glutamate ligase (ADP-forming) (rxn01210_c0), EC 6.3.2.12, 6.3.2.17
   10-Formyltetrahydrofolate + ATP + L-Glutamate -> 10-Formyl-THF-L-glutamate + ADP + Phosphate + H+  (cytosol)
   Genes: QIX98793.1 and QIX98793.1

136. methionyl aminopeptidase (rxn12640_c0)
   ala-L-glu-L + H2O <-> L-Glutamate + L-Alanine  (cytosol)
   Genes: QIX99656.1 or QIX99636.1 or QIX99636.1 or QIX99362.1 or QIX98786.1

137. gamma-glutamyltranspeptidase family protein (rxn02792_c0), EC 2.3.2.2
   L-Glutamate + H+ + L-3-Cyanoalanine -> gamma-Glutamyl-3-aminopropiononitrile + H2O + CO2  (cytosol)
   Genes: QIY03095.1 or QIY00140.1 or QIY01733.1 or QIX99981.1 or QIX98871.1 or QIY03182.1

138. methionyl aminopeptidase (rxn12644_c0)
   ala-L-Thr-L + H2O <-> L-Threonine + L-Alanine  (cytosol)
   Genes: QIX99656.1 or QIX99636.1 or QIX99636.1 or QIX99362.1 or QIX98786.1

139. aminopeptidase (rxn12639_c0), EC 3.4.13.18
   Ala-Gln + H2O <-> L-Alanine + L-Glutamine  (cytosol)
   Genes: QIX99656.1 or QIX99636.1 or QIX99636.1 or QIX99362.1 or QIX98786.1

140. aminopeptidase (rxn12633_c0), EC 3.4.13.18
   ala-L-asp-L + H2O <-> L-Alanine + L-Aspartate  (cytosol)
   Genes: QIX99656.1 or QIX99636.1 or QIX99636.1 or QIX99362.1 or QIX98786.1

141. aminopeptidase (rxn12642_c0), EC 3.4.13.18
   Ala-His + H2O <-> L-Alanine + L-Histidine  (cytosol)
   Genes: QIX99656.1 or QIX99636.1 or QIX99636.1 or QIX99362.1 or QIX98786.1

142. methionyl aminopeptidase (rxn12636_c0)
   met-L-ala-L + H2O + H+ <-> L-Alanine + L-Methionine  (cytosol)
   Genes: QIX99656.1 or QIX99636.1 or QIX99636.1 or QIX99362.1 or QIX98786.1

143. UDP-N-acetylmuramate-alanine ligase (rxn11251_c0)
   ATP + L-Alanine + UDP-MurNAc -> H2O + ADP + Phosphate + UDP-N-acetylmuramoyl-L-alanine  (cytosol)

144. L-methionine-S-oxide reductase (rxn08918_c0), EC 1.8.4.5
   L-Methionine Sulfoxide + trdrd <-> H2O + L-Methionine + trdox  (cytosol)
   Genes: QIY02276.1

145. L-methionine:thioredoxin-disulfide S-oxidoreductase [L-methionine (R)-S-oxide-forming] (rxn07439_c0), EC 1.8.4.14
   H2O + L-Methionine + trdox <-> L-Methionine (R)-S-oxide + trdrd  (cytosol)
   Genes: QIY00975.1

146. AMP,sulfite:thioredoxin-disulfide oxidoreductase(adenosine-5'-phosphosulfate-forming) (rxn05256_c0), EC 1.8.4.10
   APS + trdrd -> AMP + H+ + Sulfite + trdox  (cytosol)
   Genes: QIX99488.1

147. phosphoadenylyl-sulfate reductase (glutaredoxin) (rxn09069_c0), EC 1.8.4.8
   3-phosphoadenylylsulfate + glutaredoxin (reduced) <-> Adenosine 3-5-bisphosphate + H+ + Sulfite + glutaredoxin (oxidized)  (cytosol)
   Genes: QIY01155.1

148. Adenosine 3',5'-bisphosphate 3'-phosphohydrolase (rxn00137_c0), EC 3.1.3.7
   H2O + Adenosine 3-5-bisphosphate -> Phosphate + AMP  (cytosol)

149. ribonucleoside-diphosphate reductase (UDP) (glutaredoxin) (rxn09234_c0)
   glutaredoxin (reduced) + UDP <-> glutaredoxin (oxidized) + H2O + dUDP  (cytosol)
   Genes: QIY01155.1

150. ribonucleoside-diphosphate reductase (GDP) (glutaredoxin) (rxn09232_c0)
   GDP + glutaredoxin (reduced) <-> H2O + dGDP + glutaredoxin (oxidized)  (cytosol)
   Genes: QIY01155.1

151. peptide-methionine:thioredoxin-disulfide S-oxidoreductase (rxn07438_c0), EC 1.8.4.12
   Peptide-L-methionine + H2O + trdox <-> Peptide-L-methionine (R)-S-oxide + trdrd  (cytosol)
   Genes: QIX99718.1

152. hydrogen peroxide reductase (thioredoxin) (rxn09296_c0), EC 1.11.1.-
   H2O2 + trdrd -> 2 H2O + trdox  (cytosol)
   Genes: QIX99369.1

153. aminopeptidase (rxn12635_c0), EC 3.4.13.18
   Gly-Met + H2O <-> Glycine + L-Methionine  (cytosol)
   Genes: QIX99656.1 or QIX99636.1 or QIX99636.1 or QIX99362.1 or QIX98786.1

154. Gly-Leu aminopeptidase (rxn12845_c0), EC 3.4.11.2
   Gly-Leu + H2O <-> Glycine + L-Leucine  (cytosol)
   Genes: QIX99656.1 or QIX99636.1 or QIX99636.1 or QIX99362.1 or QIX98786.1

155. methionyl aminopeptidase (rxn12645_c0)
   gly-asn-L + H2O <-> Glycine + L-Asparagine  (cytosol)
   Genes: QIX99656.1 or QIX99636.1 or QIX99636.1 or QIX99362.1 or QIX98786.1

156. Sulfate adenyltransferase (rxn09240_c0)
   GTP + Sulfate + H2O + ATP -> GDP + APS + Phosphate + PPi + H+  (cytosol)
   Genes: QIX99486.1 and QIX99487.1

157. succinate dehyrdogenase (rxn10126_c0)
   FADH2 + Ubiquinone-8 -> FAD + H+ + Ubiquinol-8  (cytosol)
   Genes: QIY02334.1 or QIX99602.1 or QIX99603.1

158. 1-tetradecanoyl-sn-glycerol 3-phosphate O-acyltransferase (n-C14:0) (rxn08084_c0), EC 2.3.1.51
   1-tetradecanoyl-sn-glycerol 3-phosphate + H+ + Myristoyl-ACP -> 1,2-ditetradecanoyl-sn-glycerol 3-phosphate + ACP  (cytosol)
   Genes: QIY00304.1

159. CDP-diacylglycerol synthetase (n-C14:0) (rxn08307_c0), EC 2.7.7.41
   CTP + 1,2-ditetradecanoyl-sn-glycerol 3-phosphate -> PPi + H+ + CDP-1,2-ditetradecanoylglycerol  (cytosol)
   Genes: QIX98780.1

160. P1,P5-bis(5'-adenosyl)pentaphosphate nucleotidohydrolase (ATP-forming) (rxn08137_c0), EC 3.6.1.61
   Bis(5'-adenosyl) pentaphosphate + H2O <-> ATP + ADP  (cytosol)
   Genes: QIY00303.1

161. Methyltransferase (rxn11944_c0), EC 2.1.1.-
   S-Adenosyl-L-methionine + Tetrahydropteroyltri-L-glutamate -> S-Adenosyl-homocysteine + 5-Methyltetrahydropteroyltri-L-glutamate + H+  (cytosol)
   Genes: QIX99219.1

162. diacylglycerol kinase (n-C14:1) (rxn08296_c0), EC 2.7.1.107
   1,2-Diacyl-sn-glycerol ditetradec-7-enoyl + ATP -> 1,2-ditetradec-7-enoyl-sn-glycerol 3-phosphate + ADP  (cytosol)
   Genes: QIY01715.1

163. CDP-diacylglycerol synthetase (n-C14:1) (rxn08308_c0), EC 2.7.7.41
   CTP + 1,2-ditetradec-7-enoyl-sn-glycerol 3-phosphate -> CDP-1,2-ditetradec-7-enoylglycerol + PPi + H+  (cytosol)
   Genes: QIX98780.1

164. anteisoheptadecanoyl-Diacylglycerol kinase (rxn10254_c0), EC 2.7.1.107
   1,2-Dianteisoheptadecanoyl-sn-glycerol + ATP <-> 1,2-dianteisoheptadecanoyl-sn-glycerol 3-phosphate + ADP  (cytosol)
   Genes: QIY01715.1

165. anteisoheptadecanoyl-phosphatidate cytidylyltransferase (rxn10221_c0), EC 2.7.7.41
   CTP + 1,2-dianteisoheptadecanoyl-sn-glycerol 3-phosphate -> PPi + H+ + CDP-1,2-dianteisoheptadecanoylglycerol  (cytosol)
   Genes: QIX98780.1

166. 6-methyl-trans-oct-2-enoyl-ACP:NAD+ oxidoreductase (A-specific) (rxn05434_c0), EC 1.3.1.0
   6-methyl-trans-oct-2-enoyl-ACP + NADH + H+ -> 6-methyl-octanoyl-ACP + NAD  (cytosol)
   Genes: QIY00197.1 or QIY02122.1

167. Branched-chain acyl-CoA dehydrogenase (rxn02270_c0), EC 1.3.99.12
   Tiglyl-CoA + FADH2 -> 2-Methylbutyryl-CoA + FAD + H+  (cytosol)
   Genes: QIX98760.1

168. 12-methyl-trans-tetra-dec-2-enoyl-ACP:NAD+ oxidoreductase (A-specific) (rxn05437_c0), EC 1.3.1.0
   12-methyl-trans-tetra-dec-2-enoyl-ACP + NADH + H+ -> 12-methyl-tetra-decanoyl-ACP + NAD  (cytosol)
   Genes: QIY00197.1 or QIY02122.1

169. 13-methyl-3-oxo-tetra-decanoyl-ACP:NADP+ oxidoreductase (rxn05401_c0), EC 1.1.1.0
   13-methyl-3-oxo-tetra-decanoyl-ACP + NADPH + H+ <-> 13-methyl-3-hydroxy-tetra-decanoyl-ACP + NADP  (cytosol)
   Genes: QIY01231.1

170. 2-Aryl-2-methylmalonate carboxy-lyase (rxn03509_c0), EC 4.1.1.76
   2-Aryl-2-methylmalonate + H+ -> 2-Arylpropionate + CO2  (cytosol)
   Genes: QIY01398.1

171. ATP:L-selenomethione S-adenosyltransferase (rxn03264_c0), EC 2.5.1.6
   Selenomethionine + H2O + ATP -> Se-Adenosylselenomethionine + Phosphate + PPi + H+  (cytosol)
   Genes: QIY01060.1

172. 8-methyl-3-oxo-nonanoyl-ACP:NADP+ oxidoreductase (rxn05418_c0), EC 1.1.1.0
   8-methyl-3-oxo-nonanoyl-ACP + NADPH + H+ <-> 8-methyl-3-hydroxy-nonanoyl-ACP + NADP  (cytosol)
   Genes: QIY01231.1

173. NAD kinase (dTTP) (rxn10060_c0), EC 2.7.1.23
   TTP + NAD -> dTDP + NADP + H+  (cytosol)
   Genes: QIX99859.1

174. palmitoyl-lipoteichoic acid synthesis (n=24), linked, N-acetylglucosamine substituted (rxn10307_c0), EC 2.7.8.-
   Palmitoyllipoteichoic acid (n=24), linked, unsubstituted + 24 UDP-N-acetylglucosamine <-> Palmitoyllipoteichoic acid (n=24), linked, N-acetyl-D-glucosamine + 24 UDP  (cytosol)
   Genes: QIY01644.1

175. methionyl aminopeptidase (rxn12638_c0)
   gly-pro-L + H2O -> L-Proline + Glycine  (cytosol)
   Genes: QIX99656.1 or QIX99636.1 or QIX99636.1 or QIX99362.1 or QIX98786.1

176. proline oxidase (rxn13741_c0), EC 1.5.1.2
   L-Proline + Ubiquinone-8 -> H+ + 1-Pyrroline-5-carboxylate + Ubiquinol-8  (cytosol)
   Genes: QIX99270.1

177. FACOAL150(anteiso) (rxn05248_c0), EC 6.2.1.3
   fa4 + ATP + CoA -> fa4coa + PPi + AMP  (cytosol)
   Genes: QIY01402.1 or QIY00164.1 or QIY01202.1 or QIX99530.1 or QIY00595.1 or QIY02461.1 or QIY01864.1 or QIX99079.1 or QIY01471.1 or QIY02555.1 or QIY01957.1 or QIY01752.1 or QIY01093.1 or QIY00567.1 or QIY01425.1 or QIY01384.1 or QIY03126.1 or QIX99969.1 or QIY00095.1

178. N-Acetyl-D-glucosamine(anhydrous)N-Acetylmuramyl-tetrapeptide beta -1,4-N-acetylglucosaminidase (rxn08078_c0)
   N-Acetyl-D-glucosamine(anhydrous)N-Acetylmuramyl-tetrapeptide + H2O <-> N-Acetyl-D-glucosamine + 1,6-anhydrous-N-Acetylmuramyl-tetrapeptide  (cytosol)
   Genes: QIY02570.1

179. anhydrous-N-Acetylmuramyl-tetrapeptide amidase (rxn08124_c0)
   H2O + 1,6-anhydrous-N-Acetylmuramyl-tetrapeptide <-> L-alanine-D-glutamate-meso-2,6-diaminoheptanedioate-D-alanine + 1,6-anhydrous-N-Acetylmuramate  (cytosol)
   Genes: QIY01347.1 or QIX99682.1 or QIX99682.1 or QIX99987.1

180. UDP-N-acetylmuramate:L-alanyl-gamma-D-glutamyl-meso-diaminopimelate-D-alanine ligase (rxn09360_c0)
   UDP-MurNAc + L-alanine-D-glutamate-meso-2,6-diaminoheptanedioate-D-alanine + ATP -> UDP-N-acetylmuramoyl-L-alanyl-D-gamma-glutamyl-meso-2,6-diaminopimelate-D-alanine + ADP + Phosphate + H+  (cytosol)
   Genes: QIY00296.1

181. UDP-N-acetylmuramoyl-L-alanyl-D-gamma-glutamyl-meso-2,6-diaminopimelate-D-alanine L,D-carboxypeptidase (rxn09359_c0)
   H2O + UDP-N-acetylmuramoyl-L-alanyl-D-gamma-glutamyl-meso-2,6-diaminopimelate-D-alanine <-> UDP-N-acetylmuramoyl-L-alanyl-D-gamma-glutamyl-meso-2-6-diaminopimelate + D-Alanine  (cytosol)
   Genes: QIY02864.1 or QIY03025.1

182. myristoyl-lipoteichoic acid synthesis (n=24), unlinked, D-alanine substituted (rxn10317_c0)
   24 D-Alanine + Myristoyllipoteichoic acid (n=24), linked, unsubstituted + 24 ATP -> Myristoyllipoteichoic acid (n=24), linked, D-alanine substituted + 24 PPi + 24 AMP + 50 H+  (cytosol)
   Genes: QIY00286.1

183. isopentadecanoyl-lipoteichoic acid synthesis (n=24), unlinked, D-alanine substituted (rxn10322_c0)
   Isopentadecanoyllipoteichoic acid (n=24), linked, unsubstituted + 24 ATP + 24 D-Alanine -> Isopentadecanoyllipoteichoic acid (n=24), linked, D-alanine substituted + 24 PPi + 24 AMP + 48 H+  (cytosol)
   Genes: QIY00286.1

184. murein D,D-carboxypeptidase (murein5p4p) (periplasm) (rxn08893_c0), EC 3.4.16.4
   two linked disacharide pentapeptide and tetrapeptide murein units (uncrosslinked, middle of chain) + H2O <-> D-Alanine + two linked disacharide tetrapeptide murein units (uncrosslinked, middle of chain)  (cytosol)
   Genes: QIY02104.1 or QIY01035.1

185. isotetradecanoyl-lipoteichoic acid synthesis (n=24), unlinked, D-alanine substituted (rxn10321_c0)
   Isotetradecanoyllipoteichoic acid (n=24), linked, unsubstituted + 24 ATP + 24 D-Alanine -> Isotetradecanoyllipoteichoic acid (n=24), linked, D-alanine substituted + 24 PPi + 24 AMP + 48 H+  (cytosol)
   Genes: QIY00286.1

186. palmitoyl-lipoteichoic acid synthesis (n=24), unlinked, D-alanine substituted (rxn10316_c0)
   24 ATP + 24 D-Alanine + Palmitoyllipoteichoic acid (n=24), linked, unsubstituted -> Palmitoyllipoteichoic acid (n=24), linked, D-alanine substituted + 24 PPi + 24 AMP + 48 H+  (cytosol)
   Genes: QIY00286.1

187. isohexadecanoyl-lipoteichoic acid synthesis (n=24), unlinked, D-alanine substituted (rxn10324_c0)
   Isohexadecanoyllipoteichoic acid (n=24), linked, unsubstituted + 24 ATP + 24 D-Alanine -> Isohexadecanoyllipoteichoic acid (n=24), linked, D-alanine substituted + 24 PPi + 24 AMP + 48 H+  (cytosol)
   Genes: QIY00286.1

188. anteisopentadecanoyl-lipoteichoic acid synthesis (n=24), unlinked, D-alanine substituted (rxn10323_c0)
   24 ATP + 24 D-Alanine + Anteisopentadecanoyllipoteichoic acid (n=24), linked, unsubstituted -> Anteisopentadecanoyllipoteichoic acid (n=24), linked, D-alanine substituted + 24 PPi + 24 AMP + 47 H+  (cytosol)
   Genes: QIY00286.1

189. D-alanine-poly(phosphoribitol) ligase (rxn10191_c0), EC 6.1.1.13
   Prenol-45n teichoic acid + 45 ATP + 45 D-Alanine -> Prenol-45n teichoic acid-alanine substituted + 45 PPi + 45 AMP + 90 H+  (cytosol)
   Genes: QIY00285.1 and QIY00286.1 and QIY00284.1

190. isoheptadecanoyl-lipoteichoic acid synthesis (n=24), unlinked, D-alanine substituted (rxn10319_c0)
   Isoheptadecanoyllipoteichoic acid (n=24), linked, unsubstituted + 24 ATP + 24 D-Alanine -> Isoheptadecanoyllipoteichoic acid (n=24), linked, D-alanine substituted + 24 PPi + 24 AMP + 48 H+  (cytosol)
   Genes: QIY00286.1

191. murein D,D-carboxypeptidase (murein5px4p) (periplasm) (rxn08890_c0), EC 3.4.16.4
   H2O + two disacharide linked murein units, pentapeptide crosslinked tetrapeptide (A2pm->D-ala) (middle of chain) <-> D-Alanine + two disacharide linked murein units, tetrapeptide corsslinked tetrapeptide (A2pm->D-ala) (middle of chain)  (cytosol)
   Genes: QIY02104.1 or QIY01035.1

192. anteisoheptadecanoyl-lipoteichoic acid synthesis (n=24), unlinked, D-alanine substituted (rxn10320_c0)
   Anteisoheptadecanoyllipoteichoic acid (n=24), linked, unsubstituted + 24 ATP + 24 D-Alanine -> Anteisoheptadecanoyllipoteichoic acid (n=24), linked, D-alanine substituted + 24 PPi + 24 AMP + 48 H+  (cytosol)
   Genes: QIY00286.1

193. stearoyl-lipoteichoic acid synthesis (n=24), unlinked, D-alanine substituted (rxn10318_c0)
   24 ATP + 24 D-Alanine + Stearoyllipoteichoic acid (n=24), linked, unsubstituted -> Stearoyllipoteichoic acid (n=24), linked, D-alanine substituted + 24 PPi + 24 AMP + 48 H+  (cytosol)
   Genes: QIY00286.1

194. murein D,D-endopeptidase (murein4px4p) (periplasm) (rxn08895_c0)
   two disacharide linked murein units, tetrapeptide corsslinked tetrapeptide (A2pm->D-ala) (middle of chain) + H2O <-> two linked disacharide tetrapeptide murein units (uncrosslinked, middle of chain)  (cytosol)
   Genes: QIY02104.1 or QIY01035.1 or QIY02170.1

195. N-Acetyl-D-glucosamine(anhydrous)N-Acetylmuramyl-tetrapeptide amidase (rxn08076_c0)
   H2O + N-Acetyl-D-glucosamine(anhydrous)N-Acetylmuramyl-tetrapeptide <-> L-alanine-D-glutamate-meso-2,6-diaminoheptanedioate-D-alanine + N-Acetyl-D-glucosamine(anhydrous)N-Acetylmuramic acid  (cytosol)
   Genes: QIY01347.1 or QIX99682.1 or QIX99682.1 or QIX99987.1

196. N-Acetyl-D-glucosamine(anhydrous)N-Acetylmuramyl-tripeptide amidase (rxn08073_c0)
   N-Acetyl-D-glucosamine(anhydrous)N-Acetylmuramyl-tripeptide + H2O <-> L-alanine-D-glutamate-meso-2,6-diaminoheptanedioate + N-Acetyl-D-glucosamine(anhydrous)N-Acetylmuramic acid  (cytosol)
   Genes: QIY01347.1 or QIX99682.1 or QIX99682.1 or QIX99987.1

197. anhydrous-N-Acetylmuramyl-tripeptide amidase (rxn08123_c0)
   1,6-anhydrous-N-Acetylmuramyl-tripeptide + H2O <-> L-alanine-D-glutamate-meso-2,6-diaminoheptanedioate + 1,6-anhydrous-N-Acetylmuramate  (cytosol)
   Genes: QIY01347.1 or QIX99682.1 or QIX99682.1 or QIX99987.1

198. 1,6-anhydrous-N-Acetylmuramate kinase (rxn08136_c0)
   1,6-anhydrous-N-Acetylmuramate + H2O + ATP -> MurNAc 6-phosphate + ADP  (cytosol)
   Genes: QIY00256.1

199. lactate oxidation (rxn08792_c0), EC 1.1.2.3
   L-Lactate + Ubiquinone-8 -> Pyruvate + Ubiquinol-8  (cytosol)
   Genes: QIY00848.1 or QIY02995.1 or QIY01848.1

200. isopentadecanoyl-Diacylglycerol kinase (rxn10256_c0), EC 2.7.1.107
   1,2-Diisopentadecanoyl-sn-glycerol + ATP <-> 1,2-diisopentadecanoyl-sn-glycerol 3-phosphate + ADP  (cytosol)
   Genes: QIY01715.1

201. isopentadecanoyl-phosphatidate cytidylyltransferase (rxn10223_c0), EC 2.7.7.41
   CTP + 1,2-diisopentadecanoyl-sn-glycerol 3-phosphate -> PPi + H+ + CDP-1,2-diisopentadecanoylglycerol  (cytosol)
   Genes: QIX98780.1

202. anteisopentadecanoyl-lipoteichoic acid synthesis (n=24), linked, N-acetylglucosamine substituted (rxn10314_c0), EC 2.7.8.-
   Anteisopentadecanoyllipoteichoic acid (n=24), linked, unsubstituted + 24 UDP-N-acetylglucosamine <-> Anteisopentadecanoyllipoteichoic acid (n=24), linked, N-acetyl-D-glucosamine + 24 UDP  (cytosol)
   Genes: QIY01644.1

203. 8-methyl-trans-dec-2-enoyl-ACP:NAD+ oxidoreductase (A-specific) (rxn05435_c0), EC 1.3.1.0
   8-methyl-trans-dec-2-enoyl-ACP + NADH + H+ -> 8-methyl-decanoyl-ACP + NAD  (cytosol)
   Genes: QIY00197.1 or QIY02122.1

204. diacylglycerol kinase (n-C18:1) (rxn08300_c0), EC 2.7.1.107
   1,2-Diacyl-sn-glycerol dioctadec-11-enoyl + ATP <-> 1,2-dioctadec-11-enoyl-sn-glycerol 3-phosphate + ADP  (cytosol)
   Genes: QIY01715.1

205. CDP-diacylglycerol synthetase (n-C18:1) (rxn08312_c0), EC 2.7.7.41
   CTP + 1,2-dioctadec-11-enoyl-sn-glycerol 3-phosphate -> PPi + H+ + CDP-1,2-dioctadec-11-enoylglycerol  (cytosol)
   Genes: QIX98780.1

206. diacylglycerol kinase (n-C16:0) (rxn08297_c0), EC 2.7.1.107
   1,2-Diacyl-sn-glycerol dihexadecanoyl + ATP -> 1,2-dihexadecanoyl-sn-glycerol 3-phosphate + ADP  (cytosol)
   Genes: QIY01715.1

207. CDP-diacylglycerol synthetase (n-C16:0) (rxn08309_c0), EC 2.7.7.41
   CTP + 1,2-dihexadecanoyl-sn-glycerol 3-phosphate -> PPi + H+ + CDP-1,2-dihexadecanoylglycerol  (cytosol)
   Genes: QIX98780.1

208. 14-methyl-trans-pentadec-2-enoyl-ACP:NAD+ oxidoreductase (A-specific) (rxn05450_c0), EC 1.3.1.0
   14-methyl-trans-pentadec-2-enoyl-ACP + NADH + H+ -> 14-methyl-pentadecanoyl-ACP + NAD  (cytosol)
   Genes: QIY00197.1 or QIY02122.1

209. 4-methyl-3-oxo-pentanoyl-ACP:NADP+ oxidoreductase (rxn05410_c0), EC 1.1.1.0
   4-methyl-3-oxo-pentanoyl-ACP + NADPH + H+ <-> 4-methyl-3-hydroxy-pentanoyl-ACP + NADP  (cytosol)
   Genes: QIY01231.1

210. 13-methyl-trans-tetra-dec-2-enoyl-ACP:NAD+ oxidoreductase (A-specific) (rxn05443_c0), EC 1.3.1.0
   13-methyl-trans-tetra-dec-2-enoyl-ACP + NADH + H+ -> 13-methyl-tetra-decanoyl-ACP + NAD  (cytosol)
   Genes: QIY00197.1 or QIY02122.1

211. 10-methyl-3-oxo-undecanoyl-ACP:NADP+ oxidoreductase (rxn05422_c0), EC 1.1.1.0
   10-methyl-3-oxo-undecanoyl-ACP + NADPH + H+ <-> 10-methyl-3-hydroxy-undecanoyl-ACP + NADP  (cytosol)
   Genes: QIY01231.1

212. 5-methyl-3-oxo-hexanoyl-ACP:NADP+ oxidoreductase (rxn05385_c0), EC 1.1.1.0
   5-methyl-3-oxo-hexanoyl-ACP + NADPH + H+ <-> NADP + 5-methyl-3-hydroxy-hexanoyl-ACP  (cytosol)
   Genes: QIY01231.1

213. 5-methyl-3-hydroxy-hexanoyl-ACP hydro-lyase (rxn05386_c0), EC 4.2.1.0
   5-methyl-3-hydroxy-hexanoyl-ACP <-> 5-methyl-trans-hex-2-enoyl-ACP + H2O  (cytosol)
   Genes: QIX98774.1

214. 5-methyl-trans-hex-2-enoyl-ACP:NAD+ oxidoreductase (A-specific) (rxn05439_c0), EC 1.3.1.0
   NADH + H+ + 5-methyl-trans-hex-2-enoyl-ACP -> 5-methyl-hexanoyl-ACP + NAD  (cytosol)
   Genes: QIY00197.1 or QIY02122.1

215. Undecaprenyl-diphospho-N-acetylmuramoyl-(N-acetylglucosamine)- (rxn03406_c0), EC 6.3.1.2
   Undecaprenyl-diphospho-N-acetylmuramoyl-(N-acetylglucosamine)-L-alanyl-D-glutamyl-L-lysyl-D-alanyl-D-alanine + ATP + NH3 -> Undecaprenyl-diphospho-N-acetylmuramoyl-(N-acetylglucosamine)-L-alanyl-D-glutaminyl-L-lysyl-D-alanyl-D-alanine + ADP + Phosphate + H+  (cytosol)
   Genes: QIY02940.1

216. 10-methyl-trans-undec-2-enoyl-ACP:NAD+ oxidoreductase (A-specific) (rxn05448_c0), EC 1.3.1.0
   10-methyl-trans-undec-2-enoyl-ACP + NADH + H+ -> 10-methyl-undecanoyl-ACP + NAD  (cytosol)
   Genes: QIY00197.1 or QIY02122.1

217. 6-methyl-trans-hept-2-enoyl-ACP:NAD+ oxidoreductase (A-specific) (rxn05446_c0), EC 1.3.1.0
   6-methyl-trans-hept-2-enoyl-ACP + NADH + H+ -> 6-methyl-heptanoyl-ACP + NAD  (cytosol)
   Genes: QIY00197.1 or QIY02122.1

218. guanylate kinase (GMP:dATP) (rxn09562_c0)
   dATP + H+ + GMP <-> dADP + GDP  (cytosol)
   Genes: QIY02926.1

219. RNA transcription (rxn13784_c0)
   -> RNA transcription  (cytosol)
   Genes: (QIY00891.1 or QIY00892.1) and QIY00856.1 and QIX99665.1 and QIY02748.1 and QIY00931.1 and (QIY00891.1 or QIY00892.1) and QIY02664.1 and QIY00093.1

220. 3-hydroxyacyl-[acyl-carrier-protein] dehydratase (n-C12:1) (rxn07976_c0), EC 4.2.1.61
   (R)-3-hydroxy-cis-dodec-5-enoyl-[acyl-carrier protein] <-> trans-3-cis-5-dodecenoyl-[acyl-carrier protein] + H2O  (cytosol)
   Genes: QIX98774.1

221. threo-3-hydroxy-L-aspartate ammonia-lyase (rxn04011_c0), EC 4.3.1.16
   L-threo-3-Hydroxyaspartate <-> NH3 + Oxaloacetate  (cytosol)
   Genes: QIX99939.1

222. glycogen synthase (ADPGlc) (rxn08615_c0), EC 2.4.1.21
   ADPglucose + glycogen(n-1) <-> Glycogen + ADP  (cytosol)
   Genes: QIX98567.1

223. Ferrocytochrome-c:oxygen oxidoreductase (rxn00058_c0), EC 1.7.2.1, 1.9.3.1
   O2 + 4 H+ + 4 Cytochrome c2+ -> 2 H2O + 4 Cytochrome c3+  (cytosol)
   Genes: QIY00709.1 or QIY00574.1 or QIY00711.1 or QIY00712.1

224. 7-methyl-3-oxo-octanoyl-ACP:NADP+ oxidoreductase (rxn05389_c0), EC 1.1.1.0
   7-methyl-3-oxo-octanoyl-ACP + NADPH + H+ <-> NADP + 7-methyl-3-hydroxy-octanoyl-ACP  (cytosol)
   Genes: QIY01231.1

225. 7-methyl-3-hydroxy-octanoyl-ACP hydro-lyase (rxn05390_c0), EC 4.2.1.0
   7-methyl-3-hydroxy-octanoyl-ACP <-> H2O + 7-methyl-trans-oct-2-enoyl-ACP  (cytosol)
   Genes: QIX98774.1

226. 7-methyl-trans-oct-2-enoyl-ACP:NAD+ oxidoreductase (A-specific) (rxn05440_c0), EC 1.3.1.0
   NADH + 7-methyl-trans-oct-2-enoyl-ACP + H+ -> NAD + 7-methyl-octanoyl-ACP  (cytosol)
   Genes: QIY00197.1 or QIY02122.1

227. aldehyde dehydrogenase (aminoacetaldehyde, NAD) (rxn05735_c0)
   Aminoacetaldehyde + H2O + NAD -> NADH + Glycine + 2 H+  (cytosol)
   Genes: QIY01810.1 or QIX98982.1 or QIX98744.1 or QIX99414.1

228. aminopeptidase (rxn12643_c0), EC 3.4.13.18
   Ala-Leu + H2O -> L-Alanine + L-Leucine  (cytosol)
   Genes: QIX99656.1 or QIX99636.1 or QIX99636.1 or QIX99362.1 or QIX98786.1

229. FACOAL170(anteiso) (rxn05251_c0), EC 6.2.1.3
   fa12 + ATP + CoA -> fa12coa + PPi + AMP  (cytosol)
   Genes: QIY01402.1 or QIY00164.1 or QIY01202.1 or QIX99530.1 or QIY00595.1 or QIY02461.1 or QIY01864.1 or QIX99079.1 or QIY01471.1 or QIY02555.1 or QIY01957.1 or QIY01752.1 or QIY01093.1 or QIY00567.1 or QIY01425.1 or QIY01384.1 or QIY03126.1 or QIX99969.1 or QIY00095.1